Phenylpropanoid biosynthesis in Streptococcus pneumoniae (strain Hungary19A-6)
Subsystem of Path2Models BMID000000140429, a genome-scale metabolic model of Streptococcus pneumoniae (strain Hungary19A-6). It holds 2 reactions and 1 gene.
The model assigns no subsystems; reactions are grouped by the KEGG pathway of their KEGG reaction, so a group may be only a fragment of its pathway. Arrows are two-way because the pipeline did not curate directions.

reaction | equation | compartment | EC | gene rule | PMID
beta-D-Glucosyl-2-coumarinate glucohydrolase | H2O + cis-beta-D-glucosyl-2-hydroxycinnamate ⇌ cis-2-coumarate + D-glucopyranose | intracellular | 3.2.1.21 | SPH_2175 | -
R04999 | H2O + coumarin ⇌ H(+) + cis-2-coumarate | intracellular | - | - | -